# beta-Lactam resistance - Brevundimonas sp. NIBR11
KEGG pathway bren01501
Organism: Brevundimonas sp. NIBR11 (Prokaryotes > Bacteria > Alphaproteobacteria > Brevundimonas)
Genes are placed on KEGG's reference pathway by orthology. The organism may not use every step.
Only part of this genome's gene assignments is listed here.
Class: Human Diseases > Drug resistance: antimicrobial

The beta-lactam antibiotics are the most widely used group of antibiotics, which exert their effect by interfering with the structural crosslinking of peptidoglycans in bacterial cell walls. Over the past decades, a rapid increase in the number of beta-lactam-resistant clinical isolates is observed. Bacterial resistance to beta-lactam antibiotics can be achieved by any of the following strategies: producing inactivating enzymes called beta-lactamases, altering the beta-lactam targets of penicillin-binding proteins (PBPs), reducing transport of beta-lactams into the periplasmic space via changes in porins, and using the mechanisms for exclusion of beta-lactams by way of efflux pumps. Resistance may result from intrinsic properties of organisms, through gene mutations, and through plasmid- and transposon-specified genes.

Interactions and regulation (reference wiring, genes placed by orthology):
  Key: -> activation, -| inhibition, => induced expression, =| repressed expression, --- binding, -+- dissociation, ..> indirect effect, -/- lost interaction, ... state change.
  bla -| beta-Lactam antibiotics
  beta-Lactam antibiotics -| mrcA/pbpG; mrdA; ftsI; the complex of mexB/mdtC + mdtA_1/mdtA_2 + bepC

Genes:
  nagZ_2 (KKHFBJBL_02206): beta-N-acetylhexosaminidase [K01207; EC 3.2.1.52]
  mdtA_1 (KKHFBJBL_00975): membrane fusion protein, multidrug efflux system [K03585]
  mdtA_2 (KKHFBJBL_02457): membrane fusion protein, multidrug efflux system [K03585]
  ftsI (KKHFBJBL_02004): cell division protein FtsI (penicillin-binding protein 3) [K03587; EC 3.4.16.4]
  mrcA (KKHFBJBL_01176): penicillin-binding protein 1A [K05366; EC 2.4.99.28, 3.4.16.4]
  pbpG (KKHFBJBL_02758): penicillin-binding protein 1A [K05366; EC 2.4.99.28, 3.4.16.4]
  mrdA (KKHFBJBL_01873): penicillin-binding protein 2 [K05515; EC 3.4.16.4]
  bepC (KKHFBJBL_01468): outer membrane protein [K12340]
  bla (KKHFBJBL_02028): beta-lactamase class A [K17836; EC 3.5.2.6]
  mexB (KKHFBJBL_00976): multidrug efflux pump [K18138]
  mdtC (KKHFBJBL_02458): multidrug efflux pump [K18138]
